Methionine Metabolism in an organism or community that the file does not name
Subsystem of SRR9206431.asm1 (Gibbons-Lab/2021_microbiome_course_data), a genome-scale metabolic model of an organism or community that the file does not name. It holds 26 reactions and 18 genes.
The model file names no subsystems; reactions are grouped by the subsystem or pathway that their identifiers have in BiGG, VMH, KEGG or MetaCyc, so a group may be only a fragment of its pathway.

reaction | equation | compartment | EC | gene rule | PMID
ARD_1: Acireductone dioxygenase | 1,2-Dihydroxy-5-(methylthio)pent-1-en-3-one + O2 → 4-Methylthio-2-oxobutanoate + Formate + H+ | cytosol | 1.13.11.54 | - | -
ARAT: Methionine transaminase | 4-Methylthio-2-oxobutanoate + L-Glutamate ⇌ 2-Oxoglutarate + H+ + L-Methionine | cytosol | 2.6.1.5, 2.6.1.57 | k141_106_75 or k141_22_87 | -
METAT: Methionine adenosyltransferase | ATP + H2O + L-Methionine → S-Adenosyl-L-methionine + Phosphate + Diphosphate | cytosol | 2.5.1.6 | k141_79_169 | -
HCYSMT: Homocysteine S-methyltransferase | S-Adenosyl-L-methionine + L-Homocysteine → S-Adenosyl-L-homocysteine + H+ + L-Methionine | cytosol | 2.1.1.10 | k141_38_16 or k141_54_14 | -
AHCYSNS: S-adenosylhomocysteine nucleosidase | S-Adenosyl-L-homocysteine + H2O → Adenine + S-Ribosyl-L-homocysteine | cytosol | 3.2.2.9 | k141_54_9 | -
AHCi: Adenosylhomocysteinase | S-Adenosyl-L-homocysteine + H2O ⇌ Adenosine + L-Homocysteine | cytosol | 3.3.1.1 | k141_18_14 | -
CYSTS: Cystathionine beta synthase | L-Homocysteine + L-Serine → L-Cystathionine + H2O | cytosol | 4.2.1.22 | k141_113_96 | -
CYSTGL: Cystathionine g lyase | L-Cystathionine + H2O → 2-Oxobutanoate + L-Cysteine + Ammonium | cytosol | 4.4.1.1 | k141_22_126 or k141_81_14 | -
METB1: Metb1 (rev) | O Acetyl L homoserine + L-Cysteine ⇌ Acetate + L-Cystathionine + H+ | cytosol | 2.5.1.48 | k141_22_126 | -
HCYSS2 | Acetate + H+ + L-Homocysteine + Sulfite + Oxidized thioredoxin → O Acetyl L homoserine + Reduced thioredoxin + Thiosulfate | cytosol | - | k141_22_126 | -
AHSERL: O acetylhomoserine  thiol  lyase | O Acetyl L homoserine + Methanethiol → Acetate + H+ + L-Methionine | cytosol | 2.5.1.49 | k141_22_126 or (k141_113_96 and k141_81_14) | -
METGL: Methionine g lyase | H2O + L-Methionine → 2-Oxobutanoate + Methanethiol + Ammonium | cytosol | 4.4.1.11 | k141_22_126 or k141_81_14 | -
METOX1s: Methionine oxidation (spontaneous) | Hydrogen peroxide + L-Methionine → H2O + L-Methionine Sulfoxide | cytosol | - | none (spontaneous) | -
METSOXR1: L-methionine-S-oxide reductase | L-Methionine Sulfoxide + Reduced thioredoxin → H2O + L-Methionine + Oxidized thioredoxin | cytosol | 1.8.4.13, 1.8.4.14 | k141_105_66 or k141_70_85 or (k141_105_66 and k141_38_62) or (k141_105_66 and k141_70_85) or (k141_38_62 and k141_40_13) or (k141_40_13 and k141_70_85) | -
METOX2s: Methionine oxidation 2 (spontaneous) | Hydrogen peroxide + L-Methionine → H2O + L-methionine-R-sulfoxide | cytosol | - | none (spontaneous) | -
METSOXR2: L-methionine-R-sulfoxide reductase | L-methionine-R-sulfoxide + Reduced thioredoxin → H2O + L-Methionine + Oxidized thioredoxin | cytosol | 1.8.4.14 | k141_105_66 or k141_70_85 or (k141_105_66 and k141_38_62) or (k141_105_66 and k141_70_85) or (k141_38_62 and k141_40_13) or (k141_40_13 and k141_70_85) | -
MS_1 | L-Homocysteine + 5 Methyltetrahydropteroyltri L glutamate C25H36N8O12 ⇌ Tetrahydropteroyltri L glutamate C24H34N8O12 + L-Methionine | cytosol | - | k141_46_205 | -
AHSERL2: O acetylhomoserine  thiol  lyase | O Acetyl L homoserine + Hydrogen sulfide → Acetate + H+ + L-Homocysteine | cytosol | 2.5.1.49 | k141_22_126 or k141_81_14 | -
METS: Methionine synthase | 5-Methyltetrahydrofolate + L-Homocysteine → H+ + L-Methionine + 5,6,7,8-Tetrahydrofolate | cytosol | 2.1.1.13 | k141_38_16 | -
SHSL2: O succinylhomoserine lyase  H2S | Hydrogen sulfide + O-Succinyl-L-homoserine ⇌ L-Homocysteine + Succinate + H+ | cytosol | 2.5.1.-, 2.5.1.48 | k141_22_126 or k141_81_14 | -
SHSL2r: O-succinylhomoserine lyase (H2S) | Hydrogen sulfide + O-Succinyl-L-homoserine ⇌ H+ + L-Homocysteine + Succinate | cytosol | 2.5.1.-, 2.5.1.48 | k141_22_126 | -
CYSTL: Cystathionine b-lyase | L-Cystathionine + H2O → L-Homocysteine + Ammonium + Pyruvate | cytosol | 4.4.1.8 | k141_13_29 or k141_22_126 or k141_84_77 | -
SHSL1: O-succinylhomoserine lyase (L-cysteine) | L-Cysteine + O-Succinyl-L-homoserine → L-Cystathionine + H+ + Succinate | cytosol | 2.5.1.48 | k141_22_126 or k141_81_14 | -
HSERTA: Homoserine O trans acetylase | Acetyl-CoA + L-Homoserine → O Acetyl L homoserine + CoA | cytosol | 2.3.1.31 | k141_106_73 or k141_22_126 | -
HSST: Homoserine O-succinyltransferase | L-Homoserine + Succinyl-CoA → CoA + O-Succinyl-L-homoserine | cytosol | 2.3.1.46 | k141_106_73 | -
SHSL4r: O succinylhomoserine lyase  elimination   reversible | H2O + O-Succinyl-L-homoserine → 2-Oxobutanoate + H+ + Ammonium + Succinate | cytosol | 2.5.1.48, 4.2.99.9 | k141_22_126 or k141_81_14 | -